Cardiolipin Biosynthesis CL(8:0/18:2(9Z,11Z)/18:2(9Z,11Z)/20:0) (SMP0701756)

Organism: Rattus norvegicus
Category: Metabolite Pathway / Metabolic
Propagated by homology from SMP0241823

Summary:
Cardiolipin (CL) is an important component of the inner mitochondrial membrane where it constitutes about 20% of the total lipid composition. It is essential for the optimal function of numerous enzymes that are involved in mitochondrial energy metabolism (Wikipedia). Cardiolipin biosynthesis occurs mainly in the mitochondria, but there also exists an alternative synthesis route for CDP-diacylglycerol that takes place in the endoplasmic reticulum. This second route may supplement this pathway. All membrane-localized enzymes are coloured dark green in the image. First, dihydroxyacetone phosphate (or glycerone phosphate) from glycolysis is used by the cytosolic enzyme glycerol-3-phosphate dehydrogenase [NAD(+)] to synthesize sn-glycerol 3-phosphate. Second, the mitochondrial outer membrane enzyme glycerol-3-phosphate acyltransferase esterifies an acyl-group to the sn-1 position of sn-glycerol 3-phosphate to form 1-acyl-sn-glycerol 3-phosphate (lysophosphatidic acid or LPA). Third, the enzyme 1-acyl-sn-glycerol-3-phosphate acyltransferase converts LPA into phosphatidic acid (PA or 1,2-diacyl-sn-glycerol 3-phosphate) by esterifying an acyl-group to the sn-2 position of the glycerol backbone. PA is then transferred to the inner mitochondrial membrane to continue cardiolipin synthesis. Fourth, magnesium-dependent phosphatidate cytidylyltransferase catalyzes the conversion of PA into CDP-diacylglycerol. Fifth, CDP-diacylglycerol--glycerol-3-phosphate 3-phosphatidyltransferase synthesizes phosphatidylglycerophosphate (PGP). Sixth, phosphatidylglycerophosphatase and protein-tyrosine phosphatase dephosphorylates PGP to form phosphatidylglycerol (PG). Last, cardiolipin synthase catalyzes the synthesis of cardiolipin by transferring a phosphatidyl group from a second CDP-diacylglycerol to PG. It requires a divalent metal cation cofactor.

References:
PMID 15057822, PMID 22673903, PMID 15489334, PMID 15632090